Metabolism of other amino acids in Homo sapiens
Subsystem of blankName (saracardoso/Metabolic_Models), a genome-scale metabolic model of Homo sapiens. It holds 12 reactions and 9 genes.

1. MAR07128, EC 2.7.7.4
   ATP + H+ + selenate -> adenylylselenate + PPi  (cytosol)
   Genes: PAPSS1 or PAPSS2 Closed in the default model.

2. MAR07129, EC 2.7.1.25
   adenylylselenate + ATP -> 3-phosphoadenylylselenate + ADP + H+  (cytosol)
   Genes: PAPSS1 or PAPSS2 Closed in the default model.

3. MAR07130
   3-phosphoadenylylselenate + NADPH -> H+ + NADP+ + PAP + selenite  (cytosol) Closed in the default model.

4. MAR07131, EC 1.8.1.9
   4 H+ + 3 NADPH + selenite -> 3 H2O + 3 NADP+ + selenide  (cytosol)
   Genes: TXNRD2 or TXNRD3 or TXNRD1 Closed in the default model.

5. MAR07133, EC 4.4.1.16
   alanine + H+ + pyridoxal-phosphate + selenide -> pyridoxine-phosphate + selenocysteine  (cytosol)
   Genes: SCLY Closed in the default model.

6. MAR07137, EC 4.4.1.1
   H2O + selenomethionine <-> 2-oxobutyrate + H+ + methaneselenol + NH3  (cytosol)
   Genes: CTH

7. MAR07140, EC 2.1.1.9
   H+ + SAH + se-methyl-L-selenocysteine -> SAM + selenocysteine  (cytosol) Closed in the default model.

8. MAR07141, EC 4.4.1.16
   H2O + se-methyl-L-selenocysteine -> H+ + methaneselenol + NH3 + pyruvate  (cytosol)
   Genes: SCLY Closed in the default model.

9. MAR07647, EC 1.4.3.3
   D-alanine + H2O + O2 -> H+ + H2O2 + NH3 + pyruvate  (peroxisome)
   Genes: DAO Closed in the default model.

10. MAR08689, EC 1.4.3.3
   D-arginine + H2O + O2 -> 5-guanidino-2-oxopentanoate + H+ + H2O2 + NH3  (peroxisome)
   Genes: DAO

11. MAR08690, EC 1.4.3.3
   D-ornithine + H2O + O2 -> 5-amino-2-oxopentanoic acid + H+ + H2O2 + NH3  (peroxisome)
   Genes: DAO

12. MAR13083
   H+ + hypotaurine + NADH + O2 -> H2O + NAD+ + taurine  (cytosol)
   Genes: FMO1
   Evidence: PMID 32156684 Closed in the default model.

Genes: PAPSS1, PAPSS2, TXNRD2, TXNRD3, TXNRD1, SCLY, CTH, DAO, FMO1